One subsystem of Prochlorococcus MED4 (NWBRaVE/p-hm2-amgs-in-med4), a genome-scale metabolic model of Prochlorococcus marinus subsp. pastoris str. CCMP1986: 16 reactions and 8 genes.

1. sn-glycerol-3-phosphate phosphohydrolase
   H2O + sn-Glycerol 3-phosphate <=> Orthophosphate + Glycerol  (cytoplasm)

2. glycerol:NAD+ 2-oxidoreductase
   NAD+ + Glycerol <=> NADH + H+ + Glycerone  (cytoplasm)
   Genes: COBRAProtein382

3. Glycerol:NAD+ oxidoreductase
   NAD+ + Glycerol <=> NADH + H+ + D-Glyceraldehyde  (cytoplasm)

4. D-Glyceraldehyde:NAD+ oxidoreductase
   H2O + NAD+ + D-Glyceraldehyde <=> NADH + H+ + D-Glycerate  (cytoplasm)
   Genes: COBRAProtein138

5. combined reaction MGDG
   0.8495 sn-Glycerol 3-phosphate + 0.0477 Oleoyl-[acyl-carrier protein] + 0.0026 Octadecanoyl-(acyl-carrier protein) + 1.3302 Hexadecanoyl-(acp) + 0.3184 Linoleoyl-[acyl-carrier protein] => 1.6989 Acyl-carrier protein + Phosphatidate MGDG  (cytoplasm)
   Genes: COBRAProtein42 and COBRAProtein449 and COBRAProtein45

6. ATP:1,2-diacylglycerol 3-phosphotransferase
   ATP + 1_2_Diacyl_sn_glycerol_MGDG <=> ADP + Phosphatidate MGDG  (cytoplasm)
   Genes: COBRAProtein71

7. combined reaction DGDG
   0.8116 sn-Glycerol 3-phosphate + 0.0447 Oleoyl-[acyl-carrier protein] + 0.0171 Octadecanoyl-(acyl-carrier protein) + 1.3061 Hexadecanoyl-(acp) + 0.2553 Linoleoyl-[acyl-carrier protein] => 1.6232 Acyl-carrier protein + Phosphatidate DGDG  (cytoplasm)
   Genes: COBRAProtein42 and COBRAProtein449 and COBRAProtein45

8. ATP:1,2-diacylglycerol 3-phosphotransferase
   ATP + 1_2_Diacyl_sn_glycerol_DGDG <=> ADP + Phosphatidate DGDG  (cytoplasm)
   Genes: COBRAProtein71

9. combined reaction SQDG
   1.0937 sn-Glycerol 3-phosphate + 0.2569 Oleoyl-[acyl-carrier protein] + 0.0278 Octadecanoyl-(acyl-carrier protein) + 1.5612 Hexadecanoyl-(acp) + 0.3415 Linoleoyl-[acyl-carrier protein] => 2.1874 Acyl-carrier protein + Phosphatidate SQDG  (cytoplasm)
   Genes: COBRAProtein42 and COBRAProtein449 and COBRAProtein45

10. ATP:1,2-diacylglycerol 3-phosphotransferase
   ATP + 1_2_Diacyl_sn_glycerol_SQDG <=> ADP + Phosphatidate SQDG  (cytoplasm)
   Genes: COBRAProtein71

11. combined reaction PG
   1.0714 sn-Glycerol 3-phosphate + 0.1276 Oleoyl-[acyl-carrier protein] + 0.0343 Octadecanoyl-(acyl-carrier protein) + 1.3327 Hexadecanoyl-(acp) + 0.6481 Linoleoyl-[acyl-carrier protein] => 2.1427 Acyl-carrier protein + Phosphatidate PG  (cytoplasm)
   Genes: COBRAProtein42 and COBRAProtein449 and COBRAProtein45

12. UDP-alpha-D-galactose:1,2-diacyl-sn-glycerol 3-beta-D-galactosyltransferase
   UDP-alpha-D-galactose + 1_2_Diacyl_sn_glycerol_DGDG <=> UDP + 1_2_Diacyl_3_beta_D_galactosyl_sn_glycerol_DGDG  (cytoplasm)

13. UDP-alpha-D-galactose:1,2-diacyl-3-beta-D-galactosyl-sn-glycerol 6-alpha-D-galactosyltransferase
   UDP-alpha-D-galactose + 1_2_Diacyl_3_beta_D_galactosyl_sn_glycerol_DGDG <=> UDP + Digalactosyl-diacylglycerol (DGDG)  (cytoplasm)

14. UDP-alpha-D-galactose:1,2-diacyl-sn-glycerol 3-beta-D-galactosyltransferase
   UDP-alpha-D-galactose + 1_2_Diacyl_sn_glycerol_MGDG <=> UDP + 1_2_Diacyl_3_beta_D_galactosyl_sn_glycerol_MGDG  (cytoplasm)
   Genes: COBRAProtein542

15. UDP-6-sulfo-6-deoxyglucose sulfohydrolase
   UDP-glucose + Sulfite => H2O + UDP-6-sulfoquinovose  (cytoplasm)
   Genes: COBRAProtein544

16. UDP-sulfoquinovose:diacylglycerol alpha-D-sulfoquinovosyltransferase
   1_2_Diacyl_sn_glycerol_SQDG + UDP-6-sulfoquinovose => UDP + Sulfoquinovosyldiacylglycerol (SQDG)  (cytoplasm)

Genes: COBRAProtein42, COBRAProtein449, COBRAProtein45, COBRAProtein382, COBRAProtein138, COBRAProtein71, COBRAProtein542, COBRAProtein544

Subsystem: Glycerolipid metabolism